Transport, extracellular in Mycoplasmoides pneumoniae M129
Subsystem of iEG158_mpn (mcpalumbo/fasttarget), a genome-scale metabolic model of Mycoplasmoides pneumoniae M129. It holds 26 reactions and 6 genes.
The model file names no subsystems; reactions are grouped by the subsystem or pathway that their identifiers have in BiGG, VMH, KEGG or MetaCyc, so a group may be only a fragment of its pathway.

reaction | equation | compartment | EC | gene rule | PMID
ADEt2: Adenine transport in via proton symport | Adenine [extra_organism] + H+ [extra_organism] ⇌ Adenine [cytosol] + H+ [cytosol] | several | - | - | -
GLYCt: glycerol transport via channel | Glycerol [cytosol] ⇌ Glycerol [extra_organism] | several | - | MPN_RS00225 | -
CHLt2: Choline transport via proton symport | Choline [extra_organism] + H+ [extra_organism] ⇌ Choline [cytosol] + H+ [cytosol] | several | - | - | -
CO2t: CO2 transporter via diffusion | CO2 [extra_organism] ⇌ CO2 [cytosol] | several | - | - | -
H2O2t: Hydrogen peroxide transport via diffusion | Hydrogen peroxide [extra_organism] ⇌ Hydrogen peroxide [cytosol] | several | - | - | -
O2t: O2 transport diffusion | O2 [extra_organism] ⇌ O2 [cytosol] | several | - | - | -
H2Ot: H2O transport via diffusion | H2O [extra_organism] ⇌ H2O [cytosol] | several | - | - | -
PROt2r: L proline reversible transport via proton symport | H+ [cytosol] + L-Proline [cytosol] → H+ [extra_organism] + L-Proline [extra_organism] | several | - | - | -
DCYTt2: Deoxycytidine transport in via proton symport | Deoxycytidine [extra_organism] + H+ [extra_organism] → Deoxycytidine [cytosol] + H+ [cytosol] | several | - | - | -
GLYt2r: Glycine reversible transport via proton symport | Glycine [cytosol] + H+ [cytosol] → Glycine [extra_organism] + H+ [extra_organism] | several | - | - | -
HCYSte: Homocysteine transport (extracellular) | L-Homocysteine [cytosol] → L-Homocysteine [extra_organism] | several | - | - | -
ALAt2r: L alanine reversible transport via proton symport | L-Alanine [cytosol] + H+ [cytosol] → L-Alanine [extra_organism] + H+ [extra_organism] | several | - | - | -
GLNt2r: L glutamine reversible transport via proton symport | L-Glutamine [cytosol] + H+ [cytosol] → L-Glutamine [extra_organism] + H+ [extra_organism] | several | - | - | -
CYSt2r: L cysteine reversible transport via proton symport | L-Cysteine [cytosol] + H+ [cytosol] → L-Cysteine [extra_organism] + H+ [extra_organism] | several | - | - | -
NACt: Nicotinic acid transport | Nicotinate [extra_organism] → Nicotinate [cytosol] | several | - | - | -
LYSt2r: L lysine reversible transport via proton symport | H+ [cytosol] + L-Lysine [cytosol] → H+ [extra_organism] + L-Lysine [extra_organism] | several | - | - | -
GUAt2r: Guanine reversible transport via proton symport | Guanine [extra_organism] + H+ [extra_organism] → Guanine [cytosol] + H+ [cytosol] | several | - | unknown gene | -
ARGt2r: L arganine reversible transport via proton symport | L-Arginine [cytosol] + H+ [cytosol] → L-Arginine [extra_organism] + H+ [extra_organism] | several | - | unknown gene | -
Coabc | ATP [cytosol] + Co2+ [extra_organism] + H2O [cytosol] → ADP [cytosol] + Co2+ [cytosol] + H+ [cytosol] + Phosphate [cytosol] | several | - | MPN_RS01085 | -
Kt2r: Potassium reversible transport  via proton symport | H+ [extra_organism] + Potassium [extra_organism] ⇌ H+ [cytosol] + Potassium [cytosol] | several | - | MPN_RS02625 | -
HDCAt: Hexadecanoate  n C160  transport in via uniport | ATP [cytosol] + Hexadecanoate (n-C16:0) [extra_organism] ⇌ ADP [cytosol] + palmitate [cytosol] + Phosphate [cytosol] | several | - | MPN_RS03145 and MPN_RS03750 and MPN_RS02695 | -
HDCEAt: Hexadecenoate  n C161  transport in via uniport | ATP [cytosol] + Hexadecenoate (n-C16:1) [extra_organism] ⇌ ADP [cytosol] + Hexadecenoate (n-C16:1) [cytosol] + Phosphate [cytosol] | several | - | MPN_RS03145 and MPN_RS03750 and MPN_RS02695 | -
OCDCAt: Octadecanoate  n C180  transport in via uniport | ATP [cytosol] + Octadecanoate (n-C18:0) [extra_organism] ⇌ ADP [cytosol] + octadecanoate [cytosol] + Phosphate [cytosol] | several | - | MPN_RS03145 and MPN_RS03750 and MPN_RS02695 | -
OCDCEAt: Octadecenoate  n C181  transport in via uniport | ATP [cytosol] + Octadecenoate (n-C18:1) [extra_organism] ⇌ ADP [cytosol] + oleic acid [cytosol] + Phosphate [cytosol] | several | - | MPN_RS03145 and MPN_RS03750 and MPN_RS02695 | -
LNELDCt: Fatty acid transport via diffusion | ATP [cytosol] + Linoelaidic acid (all trans C18:2) [extra_organism] ⇌ ADP [cytosol] + Linoelaidic acid (all trans C18:2) [cytosol] + Phosphate [cytosol] | several | - | MPN_RS03145 and MPN_RS03750 and MPN_RS02695 | -
LNLNCGt: Fatty acid transport via diffusion | ATP [cytosol] + Gamma-linolenic acid [extra_organism] ⇌ ADP [cytosol] + Gamma-linolenic acid [cytosol] + Phosphate [cytosol] | several | - | MPN_RS03145 and MPN_RS03750 and MPN_RS02695 | -